KBase model GCF_000023025.1: Galactose metabolism
Organism: Teredinibacter turnerae T7901
8 reactions and 7 genes.
The model file names no subsystems; reactions are grouped by the subsystem or pathway that their identifiers have in BiGG, VMH, KEGG or MetaCyc, so a group may be only a fragment of its pathway.

1. ATP:D-tagatose-6-phosphate 1-phosphotransferase, EC 2.7.1.11, 2.7.1.144, 2.7.1.56
   ATP + D-Tagatose 6-phosphate ⇌ ADP + H+ + D-Tagatose 1,6-biphosphate  (cytosol)
   Genes: TERTU_RS02770

2. UDPglucose 4-epimerase, EC 5.1.3.2
   UDP-glucose ⇌ UDP-galactose  (cytosol)
   Genes: TERTU_RS13920 and TERTU_RS05810 and TERTU_RS08865

3. UTP:alpha-D-galactose-1-phosphate uridylyltransferase, EC 2.7.7.10
   UTP + D-Galactose 1-phosphate ⇌ PPi + UDP-galactose  (cytosol)
   Genes: TERTU_RS10215

4. a-galactosidase (stachyose), EC 3.2.1.22
   H2O + Stachyose → Galactose + Melitose  (cytosol)
   Genes: TERTU_RS18185

5. melibiose galactohydrolase, EC 3.2.1.22
   H2O + Melibiose ⇌ D-Glucose + Galactose  (cytosol)
   Genes: TERTU_RS18185

6. ATP:D-galactose 1-phosphotransferase, EC 2.7.1.6
   ATP + Galactose ⇌ ADP + H+ + D-Galactose 1-phosphate  (cytosol)
   Genes: TERTU_RS10220

7. Raffinose galactohydrolase, EC 3.2.1.22
   H2O + Melitose → Sucrose + Galactose  (cytosol)
   Genes: TERTU_RS18185

8. rxn03838, EC 3.2.1.22
   H2O + Manninotriose → Galactose + Melibiose  (cytosol)
   Genes: TERTU_RS18185